Butanoate metabolism in Thermoplasma volcanium (strain ATCC 51530 / DSM 4299 / JCM 9571 / NBRC 15438 / GSS1)
Subsystem of Path2Models BMID000000141411, a genome-scale metabolic model of Thermoplasma volcanium (strain ATCC 51530 / DSM 4299 / JCM 9571 / NBRC 15438 / GSS1). It holds 12 reactions and 25 genes.
The model assigns no subsystems; reactions are grouped by the KEGG pathway of their KEGG reaction, so a group may be only a fragment of its pathway. Arrows are two-way because the pipeline did not curate directions.

reaction | equation | compartment | EC | gene rule | PMID
MNXR54960_i: Butanoyl-CoA:oxygen 2-oxidoreductase | H(+) + crotonoyl-CoA(4-) + FADH2 <-> H(+) + butanoyl-CoA + FAD | intracellular | 1.3.3.6, 1.3.8.1, 1.3.8.7, 1.3.99.-, 1.3.99.2, 1.3.99.3 | TVG_RS06285 or TVG_RS06975 | -
MNXR410_i: Butanoyl-CoA:(acceptor) 2,3-oxidoreductase | H(+) + NADH(2-) + crotonoyl-CoA(4-) <-> butanoyl-CoA + NAD(+) | intracellular | 1.3.1.44, 1.3.8.1, 1.3.99.2 | TVG_RS06285 or TVG_RS06975 | -
MNXR2899_i: (S)-3-Hydroxybutanoyl-CoA:NAD+ oxidoreductase | H(+) + NADH(2-) + acetoacetyl-CoA(4-) <-> (S)-3-hydroxybutanoyl-CoA(4-) + NAD(+) | intracellular | 1.1.1.157, 1.1.1.211, 1.1.1.35 | TVG_RS04460 or TVG_RS05855 or TVG_RS07000 | -
MNXR5688_i: (S)-3-Hydroxybutanoyl-CoA:NADP+ oxidoreductase | H(+) + acetoacetyl-CoA(4-) + NADPH <-> (S)-3-hydroxybutanoyl-CoA(4-) + NADP(+) | intracellular | 1.1.1.157, 1.1.1.35 | TVG_RS04460 or TVG_RS05855 or TVG_RS07000 | -
MNXR1863_i: (S)-3-Hydroxybutanoyl-CoA hydro-lyase | H2O + crotonoyl-CoA(4-) <-> (S)-3-hydroxybutanoyl-CoA(4-) | intracellular | 4.2.1.-, 4.2.1.116, 4.2.1.17, 4.2.1.55 | TVG_RS07000 | -
MNXR2982_i: acetyl-CoA:acetoacetyl-CoA C-acetyltransferase (thioester-hydrolysing, carboxymethyl-forming) | H(+) + CoA + (3S)-3-hydroxy-3-methylglutaryl-CoA(5-) <-> acetoacetyl-CoA(4-) + H2O + acetyl-CoA(4-) | intracellular | 2.3.3.10, 4.1.3.5 | TVG_RS00690 | -
MNXR341_i: Acetyl-CoA:acetyl-CoA C-acetyltransferase | CoA + acetoacetyl-CoA(4-) <-> 2 acetyl-CoA(4-) | intracellular | 2.3.1.16, 2.3.1.9 | TVG_RS00355 or TVG_RS00695 or TVG_RS03410 or TVG_RS06745 or TVG_RS06970 | -
MNXR56605_i: pyruvate:ferredoxin 2-oxidoreductase (CoA-acetylating) | H(+) + CO(2) + reduced ferredoxin + acetyl-CoA(4-) <-> CoA + oxidized ferredoxin + pyruvate | intracellular | 1.2.7.-, 1.2.7.1 | TVG_RS04495 or TVG_RS04500 or porA or TVG_RS04510 or lpdA or TVG_RS00520 or TVG_RS00525 or TVG_RS00530 or TVG_RS07400 | -
MNXR22781_i: 4-aminobutyrate transaminase (pyruvate dependent) | 4-oxobutanoate + L-alanine zwitterion <-> 4-aminobutanoate + pyruvate | intracellular | 2.6.1.-, 2.6.1.96 | TVG_RS00120 | -
MNXR30569_i: 4-aminobutanoate:2-oxoglutarate aminotransferase | 4-oxobutanoate + L-glutamate <-> 4-aminobutanoate + 2-oxoglutarate | intracellular | 2.6.1.19 | TVG_RS00120 | -
MNXR4175_i: Acetyl-CoA:formate C-acetyltransferase | CoA + pyruvate <-> acetyl-CoA(4-) + formate | intracellular | 1.97.1.4, 2.3.1.54 | lpdA or TVG_RS00520 or TVG_RS00525 or TVG_RS00530 or TVG_RS04495 or TVG_RS04500 or porA or TVG_RS04510 or TVG_RS07400 | -
MNXR35686_i: Succinate:ubiquinone oxidoreductase | succinate(2-) + Ubiquinone <-> Ubiquinol + fumarate(2-) | intracellular | 1.3.5.1 | TVG_RS04020 or TVG_RS04025 or TVG_RS04030 or TVG_RS04035 | -